AGORA2 Helicobacter pylori Hp H 6: Methane metabolism
Organism: Helicobacter pylori Hp H 6
3 reactions and 2 genes.
Reactions are grouped by the subsystem they have in other AGORA2 strains.

1. alpha,beta-Dihydroxyethyl-TPP:formaldehyde glycolaldehydetransferase (FALDGAT)
   alpha,beta-Dihydroxyethyl-ThDP + formaldehyde <-> glycerone + H+ + Thiamine diphosphate  (cytoplasm)
   Genes: WP_001889631.1

2. D-Xylulose-5-phosphate:formaldehyde glycolaldehydetransferase (X5PGAT)
   formaldehyde + D-xylulose 5-phosphate(2-) <-> glycerone + Glyceraldehyde 3-phosphate  (cytoplasm)
   Genes: WP_001889631.1

3. 5,10-Methylenetetrahydromethanopterin: NADP+ Oxidoreductase (MTHMOR)
   5,10-Methylenetetrahydromethanopterin + NADP+ <-> 5,10-Methenyl-5,6,7,8-tetrahydromethanopterin + NADPH  (cytoplasm)
   Genes: WP_001169381.1